Transport, extracellular in Homo sapiens (part 6 of 11)
Subsystem of Th1_SpecificModel_matlab (HelikarLab/COMO), a genome-scale metabolic model of Homo sapiens. It holds 1417 reactions and 156 genes.

- Glutaminyl-Lysyl-Lysine [extracellular] + H+ [extracellular] <=> Glutaminyl-Lysyl-Lysine [cytoplasm] + H+ [cytoplasm]. Transport of GlnLysLys, Extracellular, encoded by SLC15A1 or SLC15A2.
- Glutaminyl-Lysyl-Tryptophan [extracellular] + H+ [extracellular] <=> Glutaminyl-Lysyl-Tryptophan [cytoplasm] + H+ [cytoplasm]. Transport of GlnLysTrp, Extracellular, encoded by SLC15A1 or SLC15A2.
- Glutaminyl-Prolyl-Glutamate [extracellular] + H+ [extracellular] <=> Glutaminyl-Prolyl-Glutamate [cytoplasm] + H+ [cytoplasm]. Transport of GlnProGlu, Extracellular, encoded by SLC15A1 or SLC15A2.
- Glutaminyl-Tryptophanyl-Glutamate [extracellular] + H+ [extracellular] <=> Glutaminyl-Tryptophanyl-Glutamate [cytoplasm] + H+ [cytoplasm]. Transport of GlnTrpGlu, Extracellular, encoded by SLC15A1 or SLC15A2.
- Glutaminyl-Tyrosyl-Leucine [extracellular] + H+ [extracellular] <=> Glutaminyl-Tyrosyl-Leucine [cytoplasm] + H+ [cytoplasm]. Transport of GlntyrLeu, Extracellular, encoded by SLC15A1 or SLC15A2.
- Glutaminyl-Arginyl-Leucine [extracellular] + H+ [extracellular] <=> Glutaminyl-Arginyl-Leucine [cytoplasm] + H+ [cytoplasm]. Transport of GluArgLeu, Extracellular, encoded by SLC15A1 or SLC15A2.
- Glutaminyl-Asparaginyl-Leucine [extracellular] + H+ [extracellular] <=> Glutaminyl-Asparaginyl-Leucine [cytoplasm] + H+ [cytoplasm]. Transport of GluAsnLeu, Extracellular, encoded by SLC15A1 or SLC15A2.
- ATP [cytoplasm] + Gamma-L-Glutamyl-L-Cysteine [cytoplasm] + H2O [cytoplasm] => ADP [cytoplasm] + Gamma-L-Glutamyl-L-Cysteine [extracellular] + H+ [cytoplasm] + Orthophosphate [cytoplasm]. Transport (ATP-Dependent) into Extracellular Space, no gene assigned. ATP depedent transport
- Glutamyl-Glutamate [extracellular] + H+ [extracellular] <=> Glutamyl-Glutamate [cytoplasm] + H+ [cytoplasm]. Transport of GluGlu, Extracellular, encoded by SLC15A1 or SLC15A2.
- Glutamyl-Isoleucyl-Lysine [extracellular] + H+ [extracellular] <=> Glutamyl-Isoleucyl-Lysine [cytoplasm] + H+ [cytoplasm]. Transport of GluIleLys, Extracellular, encoded by SLC15A1 or SLC15A2.
- Glutamyl-Leucine [extracellular] + H+ [extracellular] <=> Glutamyl-Leucine [cytoplasm] + H+ [cytoplasm]. Transport of GluLeu, Extracellular, encoded by SLC15A1 or SLC15A2.
- Glutamyl-Methioninyl-Histidine [extracellular] + H+ [extracellular] <=> Glutamyl-Methioninyl-Histidine [cytoplasm] + H+ [cytoplasm]. Transport of GluMetHis, Extracellular, encoded by SLC15A1 or SLC15A2.
- Glutamyl-Methionine [extracellular] + H+ [extracellular] <=> Glutamyl-Methionine [cytoplasm] + H+ [cytoplasm]. Transport of GluMet, Extracellular, encoded by SLC15A1 or SLC15A2.
- Glutarate [cytoplasm] => Glutarate [extracellular]. Transport of Glutarate, Extracellular, no gene assigned. no evidence found for such reaction, but detected in urine (HMDB00661)
- Glutaconate [cytoplasm] => Glutaconate [extracellular]. Transport of Glutaconate, Extracellular, no gene assigned. no evidence found for such reaction, but detected in urine (HMDB00620)
- Glutamyl-Threonyl-Lysine [extracellular] + H+ [extracellular] <=> Glutamyl-Threonyl-Lysine [cytoplasm] + H+ [cytoplasm]. Transport of GluThrLys, Extracellular, encoded by SLC15A1 or SLC15A2.
- Glutamyl-Threonine [extracellular] + H+ [extracellular] <=> Glutamyl-Threonine [cytoplasm] + H+ [cytoplasm]. Transport of GluThr, Extracellular, encoded by SLC15A1 or SLC15A2.
- Glutamyl-Tryptophanyl-Alanine [extracellular] + H+ [extracellular] <=> Glutamyl-Tryptophanyl-Alanine [cytoplasm] + H+ [cytoplasm]. Transport of GluTrpAla, Extracellular, encoded by SLC15A1 or SLC15A2.
- Glyoxylate [cytoplasm] => Glyoxylate [extracellular]. GLXte, no gene assigned. The distribution of glyoxylate cycle enzymes between peroxisomal matrix and cytosol implies that within one cycle the peroxisomal membrane has to be crossed by various metabolites (Fig. 4). The mechanisms how such small organic metabolites are transported across the peroxisomal membrane are still a matter of debate. Early investigations indicated that yeast peroxisomes contain channels [70], [71] and [72] and allow free diffusion of metabolites. This is in accordance with experimental results from plants [73] or more recently from mammals [74] suggesting porin-like proteins in the peroxisomal 
- D-Glyceraldehyde [extracellular] + Sodium [extracellular] <=> D-Glyceraldehyde [cytoplasm] + Sodium [cytoplasm]. Transport of Glyceraldehyde, no gene assigned.
- D-Glycerate [cytoplasm] <=> D-Glycerate [extracellular]. Transport of D-Glycerate, Diffusion, no gene assigned. no evidence for such reaction, transport mechanism similar to glycerol is assumed. Glycerol appeared to be transported by two mechanisms: (i) by facilitated diffusion with permeability depending on glycerol concentration, and (ii) by an unspecific pathway, presumably representing the diffusion of individual glycerol molecules through the membrane with permeability independent of glycerol concentration.
- (S)-Glycerate [cytoplasm] => (S)-Glycerate [extracellular]. L-glycerate export, no gene assigned.
- Glycerol 2-Phosphate <=> Glycerol 3-Phosphate in the cytoplasm. Formation of Glycerol-3-Phosphate (EC 3.1.1.4), no gene assigned. It seems likely that glycerol 1:2-cyclic phosphate has not previously been reported as a metabolic product of glycerylphosphorylcholine and glycerylphosphorylethanolamine decomposition because of its extreme acid-lability. This means that it is quickly hydrolysed in acid protein-denaturing agents, such as trichloroacetic acid. In addition, we have established that in tissues there is an Mg2+-dependent phosphodiesterase that can rapidly open the ring and produce glycerophosphate.
- Glycerol 3-Phosphate [extracellular] <=> Glycerol 3-Phosphate [cytoplasm]. Transport of Glycerophosphoric Acid, no gene assigned.
- Glycerol 2-Phosphate [cytoplasm] + 2 H+ [cytoplasm] <=> Glycerol 2-Phosphate [extracellular] + 2 H+ [extracellular]. Transport of Glycerol-2-Phosphate, no gene assigned. no evidence found for such transport. Glycerol-2-phosphate is a charged molecule, so proton symport is suggested
- Glycolate [cytoplasm] <=> Glycolate [extracellular]. GLYCLTtd, no gene assigned. Glycolic acid (or hydroxyacetic acid) is the smallest alpha-hydroxy acid (AHA). In its pure form, glycolic acid is a colorless crystalline solid. Due to its excellent capability to penetrate skin, glycolic acid finds applications in skin care products, most often as a chemical peel. Glycolic acid is also used for tattoo removal. (HMDB00115). No evidence for such reaction, diffusion is assumed.
- Glycyl-Glycine [extracellular] => Glycyl-Glycine [cytoplasm]. Transport of Glycyl-glycine by the apical PEPT1 amino acid transporters across the brush border cells of the enterocytes of the intestine and renal cells, encoded by SLC15A1. PMID 10330047. PEPT1 appears to transport all di- and tri- peptides across the brush border of the intestinal cells (Sareen S. Gropper, Jack L. Smith, James L. Groff (2009) Advanced nutrition and human metabolism, Wadsworth cengage learning, 5th edition, page 193). PEPT1 is expressed highly in intestinal cells where as PEPT2 is localized to renal cells (PMID: 10330047).
- Glycyl-Histidyl-Asparagine [extracellular] + H+ [extracellular] <=> Glycyl-Histidyl-Asparagine [cytoplasm] + H+ [cytoplasm]. Transport of GlyHisAsn, Extracellular, encoded by SLC15A1 or SLC15A2.
- Glycyl-Histidyl-Lysine [extracellular] + H+ [extracellular] <=> Glycyl-Histidyl-Lysine [cytoplasm] + H+ [cytoplasm]. Transport of GlyHisLys, Extracellular, encoded by SLC15A1 or SLC15A2.
- Glycylleucine [extracellular] + H+ [extracellular] => Glycylleucine [cytoplasm] + H+ [cytoplasm]. Transport of Glycylleucine by the apical PEPT1 amino acid transporters across the brush border cells of the enterocytes of the intestine and renal cells, encoded by SLC15A1. PMID 10330047. PEPT1 appears to transport all di- and tri- peptides across the brush border of the intestinal cells (Sareen S. Gropper, Jack L. Smith, James L. Groff (2009) Advanced nutrition and human metabolism, Wadsworth cengage learning, 5th edition, page 193). PEPT1 is expressed highly in intestinal cells where as PEPT2 is localized to renal cells (PMID: 10330047).
- Glycyl-Lysyl-Cysteine [extracellular] + H+ [extracellular] <=> Glycyl-Lysyl-Cysteine [cytoplasm] + H+ [cytoplasm]. Transport of GlyLysCys, Extracellular, encoded by SLC15A1 or SLC15A2.
- Glycyl-Lysyl-Phenylalanine [extracellular] + H+ [extracellular] <=> Glycyl-Lysyl-Phenylalanine [cytoplasm] + H+ [cytoplasm]. Transport of GlyLysPhe, Extracellular, encoded by SLC15A1 or SLC15A2.
- Glycyl-Phenylalanine [extracellular] + H+ [extracellular] => Glycyl-Phenylalanine [cytoplasm] + H+ [cytoplasm]. Transport of Glycylphenylalanine by the apical PEPT1 amino acid transporters across the brush border cells of the enterocytes of the intestine and renal cells, encoded by SLC15A1. PMID 10330047. PEPT1 appears to transport all di- and tri- peptides across the brush border of the intestinal cells (Sareen S. Gropper, Jack L. Smith, James L. Groff (2009) Advanced nutrition and human metabolism, Wadsworth cengage learning, 5th edition, page 193). PEPT1 is expressed highly in intestinal cells where as PEPT2 is localized to renal cells (PMID: 10330047).
- Glycylsarcosine [extracellular] + H+ [extracellular] => Glycylsarcosine [cytoplasm] + H+ [cytoplasm]. Transport of Glycylsarcosine by the apical PEPT1 amino acid transporters across the brush border cells of the enterocytes of the intestine, renal cells and brain., encoded by SLC15A1. PMID 10330047, 20571525. PEPT1 appears to transport all di- and tri- peptides across the brush border of the intestinal cells (Sareen S. Gropper, Jack L. Smith, James L. Groff (2009) Advanced nutrition and human metabolism, Wadsworth cengage learning, 5th edition, page 193). PEPT1 is expressed highly in intestinal cells where as PEPT2 is localized to renal cells (PMID: 10330047). glycine-sarcosine is also transported accros the brain specifically by PEPT2 (PMID: 20571525).
- Glycyl-Tyrosyl-Lysine [extracellular] + H+ [extracellular] <=> Glycyl-Tyrosyl-Lysine [cytoplasm] + H+ [cytoplasm]. Transport of GlytyrLys, Extracellular, encoded by SLC15A1 or SLC15A2.
- Glycyl-Valyl-Histidine [extracellular] + H+ [extracellular] <=> Glycyl-Valyl-Histidine [cytoplasm] + H+ [cytoplasm]. Transport of GlyValHis, Extracellular, encoded by SLC15A1 or SLC15A2.
- Ganglioside Gm1 [extracellular] => Ganglioside Gm1 [Golgi]. Ganglioside Gm1 Endocytosis, no gene assigned.
- Ganglioside Gm1 [extracellular] => Ganglioside Gm1 [lysosome]. Ganglioside Gm1 Endocytosis, no gene assigned.
- N-Acetyl-Beta-D-Galactosaminyl-(1->4)-[Alpha-N-Acetylneuraminosyl-(2->3)]-Beta-D-Galactosyl-Beta-D-Glucosyl-(1<->1)-Ceramide Anion [extracellular] => N-Acetyl-Beta-D-Galactosaminyl-(1->4)-[Alpha-N-Acetylneuraminosyl-(2->3)]-Beta-D-Galactosyl-Beta-D-Glucosyl-(1<->1)-Ceramide Anion [Golgi]. Ganglioside Gm2 Endocytosis, no gene assigned.
- N-Acetyl-Beta-D-Galactosaminyl-(1->4)-[Alpha-N-Acetylneuraminosyl-(2->3)]-Beta-D-Galactosyl-Beta-D-Glucosyl-(1<->1)-Ceramide Anion [extracellular] => N-Acetyl-Beta-D-Galactosaminyl-(1->4)-[Alpha-N-Acetylneuraminosyl-(2->3)]-Beta-D-Galactosyl-Beta-D-Glucosyl-(1<->1)-Ceramide Anion [lysosome]. Ganglioside Gm2 Endocytosis, no gene assigned.
- GlcNac-Alpha-1,4-Core 1 [cytoplasm] <=> GlcNac-Alpha-1,4-Core 1 [extracellular]. Extracellular Transport of gncore  1, no gene assigned. No evidence found for such reaction, added for resolving deadend
- GlcNac-Alpha-1,4-Core 2 [cytoplasm] <=> GlcNac-Alpha-1,4-Core 2 [extracellular]. Extracellular Transport of gncore  2, no gene assigned. No evidence found for such reaction, added for resolving deadend
- Gp1C Alpha [cytoplasm] <=> Gp1C Alpha [extracellular]. Gp1calpha hs transport, no gene assigned. PMID 8206147. unknown mechanism for transport - intracellular transport occurs, most details are unknown - see for example Varki glycobiology text or numerous reviews (PMID: 8206147) - extracellular transport is also made available since metabolites can get to outer plasma membrane NJ
- Gp1C [cytoplasm] <=> Gp1C [extracellular]. Gp1c hs transport, no gene assigned. PMID 8206147. unknown mechanism for transport - intracellular transport occurs, most details are unknown - see for example Varki glycobiology text or numerous reviews (PMID: 8206147) - extracellular transport is also made available since metabolites can get to outer plasma membrane NJ
- Gq1Balpha [cytoplasm] <=> Gq1Balpha [extracellular]. Gq1balpha hs transport, no gene assigned. PMID 8206147. unknown mechanism for transport - intracellular transport occurs, most details are unknown - see for example Varki glycobiology text or numerous reviews (PMID: 8206147) - extracellular transport is also made available since metabolites can get to outer plasma membrane NJ
- Gq1B [cytoplasm] <=> Gq1B [extracellular]. Gq1b hs transport, no gene assigned. PMID 8206147. unknown mechanism for transport - intracellular transport occurs, most details are unknown - see for example Varki glycobiology text or numerous reviews (PMID: 8206147) - extracellular transport is also made available since metabolites can get to outer plasma membrane NJ
- Guanosine [extracellular] <=> Guanosine [cytoplasm]. Guanosine facilated transport in cytosol, encoded by SLC29A2 or SLC29A1.
- Gt1A [cytoplasm] <=> Gt1A [extracellular]. Gt1a hs transport, no gene assigned. PMID 8206147. unknown mechanism for transport - intracellular transport occurs, most details are unknown - see for example Varki glycobiology text or numerous reviews (PMID: 8206147) - extracellular transport is also made available since metabolites can get to outer plasma membrane NJ
- ATP [cytoplasm] + Glutathione Disulfide (Oxidized Glutathione) [cytoplasm] + H2O [cytoplasm] => ADP [cytoplasm] + Glutathione Disulfide (Oxidized Glutathione) [extracellular] + H+ [cytoplasm] + Orthophosphate [cytoplasm]. Oxidized glutathione irreversible active transport (rbc), no gene assigned. taken from RBC model
- ATP [cytoplasm] + Glycoursodeoxycholic acid 3-sulfate [cytoplasm] + H2O [cytoplasm] => ADP [cytoplasm] + Glycoursodeoxycholic acid 3-sulfate [extracellular] + H+ [cytoplasm] + Orthophosphate [cytoplasm]. Glycoursodeoxycholic acid 3-sulfate ABC bile acid transporter, encoded by (ABCC3) or ABCC4 or ABCC2 or (ABCG2). Sulfated bile acids are excreted from the liver into systematic blood circulation via MRP3 or MRP4.In the enterocyte, they are released into the lumen by MRP2 or ABCG2
- Hydrogen Peroxide [extracellular] <=> Hydrogen Peroxide [cytoplasm]. Hydrogen peroxide transport via diffusion, no gene assigned.
- H2O [extracellular] <=> H2O [cytoplasm]. H2O transport via diffusion, encoded by AQP1 or AQP4 or MIP or AQP2 or AQP5 or AQP8. renamed from H20t5 to H2Ot NCD
- Cis-Aconitate [cytoplasm] + 3 Sodium [cytoplasm] <=> Cis-Aconitate [extracellular] + 3 Sodium [extracellular]. Transport of Cis-Aconitate, Extracellular, no gene assigned.
- 2,5-Dihydroxybenzoate [cytoplasm] <=> 2,5-Dihydroxybenzoate [extracellular]. 2, 5-Dihydroxybenzoate Diffusion, Cytosol, no gene assigned. hydrophobic molecule aids diffusion across membrane
- Methylmalonate [cytoplasm] + Thiosulfate [extracellular] <=> Methylmalonate [extracellular] + Thiosulfate [cytoplasm]. Transport of Methylmalonate, Antiport with Thio-Sulphate, no gene assigned. In agreement with these observations, brain mitochondrial swelling experiments indicate that MMA is an important inhibitor of succinate transport by the dicarboxylate carrier.
- Methylmalonate [cytoplasm] + Sulfite [extracellular] <=> Methylmalonate [extracellular] + Sulfite [cytoplasm]. Transport of Methylmalonate, Antiport with Sulphite, no gene assigned. In agreement with these observations, brain mitochondrial swelling experiments indicate that MMA is an important inhibitor of succinate transport by the dicarboxylate carrier.
- Methylmalonate [cytoplasm] + Sulfate [extracellular] <=> Methylmalonate [extracellular] + Sulfate [cytoplasm]. Transport of Methylmalonate, Antiport with Sulphate, no gene assigned. In agreement with these observations, brain mitochondrial swelling experiments indicate that MMA is an important inhibitor of succinate transport by the dicarboxylate carrier.
- Methylmalonate [cytoplasm] + Orthophosphate [extracellular] <=> Methylmalonate [extracellular] + Orthophosphate [cytoplasm]. Transport of Methylmalonate, Antiport with Phsophate, no gene assigned. In agreement with these observations, brain mitochondrial swelling experiments indicate that MMA is an important inhibitor of succinate transport by the dicarboxylate carrier.
- Quinolinic Acid [extracellular] + Sulfate [cytoplasm] <=> Quinolinic Acid [cytoplasm] + Sulfate [extracellular]. Transport of Quinolinic Acid, encoded by SLC22A6.
- Oxalate [cytoplasm] + 2 Sulfate [extracellular] => Oxalate [extracellular] + 2 Sulfate [cytoplasm]. Sulfate transport via oxalate countertransport (2:1), encoded by SLC26A6.
- ATP [cytoplasm] + H2O [cytoplasm] + Sulfate [cytoplasm] => ADP [cytoplasm] + H+ [cytoplasm] + Orthophosphate [cytoplasm] + Sulfate [extracellular]. Active transport (EC 4.1.3.6), no gene assigned.
- 2 Sodium [extracellular] + Sulfate [extracellular] <=> 2 Sodium [cytoplasm] + Sulfate [cytoplasm]. Sulfate transport via sodium symport, encoded by SLC13A4.
- Sodium [cytoplasm] + Sulfite [cytoplasm] <=> Sodium [extracellular] + Sulfite [extracellular]. HMR 3951, no gene assigned.
- Cholest-5-En-3Beta-Yl Hexadecanoate [cytoplasm] => Cholest-5-En-3Beta-Yl Hexadecanoate [extracellular]. Transport of Cholesterol-Ester-Palm, Extracellular Space, within Lipoproteins, no gene assigned. Lipids, retinyl palmitate, squalene and non-cholesterol sterols were measured at baseline and after 3, 4, 6, 9, 12 and 24 h postprandially in plasma, chylomicron, VLDL and VLDL bottom and, in six randomly chosen subjects, also in IDL, LDL and HDL. In the fasting samples, squalene was mainly transported in LDL and HDL, whereas in squalene-supplemented postprandium most of squalene was carried in the triglyceride-rich lipoproteins. Postprandial squalene and retinyl palmitate curves closely resembled each other. After the squalene-enriched dietary fat load, squalene was significantly increased co
- O-Propanoylcarnitine [cytoplasm] <=> O-Propanoylcarnitine [extracellular]. Transport of O-Propanoylcarnitine, Sodium Symport, no gene assigned. acylarnitine transport by diffusion
- ATP [cytoplasm] + H2O [cytoplasm] + Hyocholic acid-24glucuronide, HCA-24G [cytoplasm] => ADP [cytoplasm] + H+ [cytoplasm] + Hyocholic acid-24glucuronide, HCA-24G [extracellular] + Orthophosphate [cytoplasm]. Glucuronidated bile acid excretion (HCA-24G), encoded by (ABCC3) or ABCB11 or ABCC2 or (ABCG2). Glucuronidated bile acids in the liver are readily excreted into urine and/or bile. Glucuronidated BAs in the ileocyte and colonocyte are exported across apical membrane by MRP2 or ABCG2 or across the basolateral membrane by MRP3. AH
- Hyocholic acid-24glucuronide, HCA-24G [cytoplasm] <=> Hyocholic acid-24glucuronide, HCA-24G [endoplasmic_reticulum]. Glucuronidated Compound Transport (HCA-24G), no gene assigned. Based on BILDGLCURtr on VMH, which transports similar compound. AH
- ATP [cytoplasm] + H2O [cytoplasm] + Hyocholic acid-6glucuronide, HCA-6G [cytoplasm] => ADP [cytoplasm] + H+ [cytoplasm] + Hyocholic acid-6glucuronide, HCA-6G [extracellular] + Orthophosphate [cytoplasm]. Glucuronidated bile acid excretion (HCA-6G), encoded by (ABCC3) or ABCB11 or ABCC2 or (ABCG2). Glucuronidated bile acids in the liver are readily excreted into urine and/or bile. Glucuronidated BAs in the ileocyte and colonocyte are exported across apical membrane by MRP2 or ABCG2 or across the basolateral membrane by MRP3. AH
- Hyocholic acid-6glucuronide, HCA-6G [cytoplasm] <=> Hyocholic acid-6glucuronide, HCA-6G [endoplasmic_reticulum]. Glucuronidated Compound Transport (HCA-6G), no gene assigned. Based on BILDGLCURtr on VMH, which transports similar compound. AH
- Umbelliferone [extracellular] <=> Umbelliferone [cytoplasm]. Xenobiotic transport, no gene assigned. unknown mechanism, related cyp P450 metabolism reactions NJ
- L-Homocysteine [extracellular] <=> L-Homocysteine [cytoplasm]. Homocysteine transport (extracellular), no gene assigned. taken from RBC model
- ATP [cytoplasm] + H2O [cytoplasm] + Hyodeoxycholic acid-24glucuronide, HDCA-24G [cytoplasm] => ADP [cytoplasm] + H+ [cytoplasm] + Hyodeoxycholic acid-24glucuronide, HDCA-24G [extracellular] + Orthophosphate [cytoplasm]. Glucuronidated bile acid excretion (HDCA-24G), encoded by (ABCC3) or ABCB11 or ABCC2 or (ABCG2). Glucuronidated bile acids in the liver are readily excreted into urine and/or bile. Glucuronidated BAs in the ileocyte and colonocyte are exported across apical membrane by MRP2 or ABCG2 or across the basolateral membrane by MRP3. AH
- Hyodeoxycholic acid-24glucuronide, HDCA-24G [cytoplasm] <=> Hyodeoxycholic acid-24glucuronide, HDCA-24G [endoplasmic_reticulum]. Glucuronidated Compound Transport (HDCA-24G), no gene assigned. Based on BILDGLCURtr on VMH, which transports similar compound. AH
- ATP [cytoplasm] + H2O [cytoplasm] + Hyodeoxycholic acid-6glucuronide, HDCA-6G [cytoplasm] => ADP [cytoplasm] + H+ [cytoplasm] + Hyodeoxycholic acid-6glucuronide, HDCA-6G [extracellular] + Orthophosphate [cytoplasm]. Glucuronidated bile acid excretion (HDCA-6G), encoded by (ABCC3) or ABCB11 or ABCC2 or (ABCG2). Glucuronidated bile acids in the liver are readily excreted into urine and/or bile. Glucuronidated BAs in the ileocyte and colonocyte are exported across apical membrane by MRP2 or ABCG2 or across the basolateral membrane by MRP3. AH
- Hyodeoxycholic acid-6glucuronide, HDCA-6G [cytoplasm] <=> Hyodeoxycholic acid-6glucuronide, HDCA-6G [endoplasmic_reticulum]. Glucuronidated Compound Transport (HDCA-6G), no gene assigned. Based on BILDGLCURtr on VMH, which transports similar compound. AH
- Palmitoleoyl-Carnitine [extracellular] <=> Palmitoleoyl-Carnitine [cytoplasm]. Transport of Palmitoleoyl-Carnitine, no gene assigned. Added during debugging the metabolomic data sets, to enable their uptake by kidney only, and not other organs.
- Trans-Hexadec-2-Enoyl Carnitine [cytoplasm] <=> Trans-Hexadec-2-Enoyl Carnitine [extracellular]. Passive Diffusion into Extracellular Space, no gene assigned. possible for acylcarnitine in various tissues
- 4-Hydroxyestradiol [cytoplasm] <=> 4-Hydroxyestradiol [extracellular]. Hydroxylated estrogen derivative transport, no gene assigned. unknown mechanism, hydroxylated (inactivated) estrogen derivative needs to be exported NJ
- ATP [cytoplasm] + H2O [cytoplasm] + Hexadecanediocacid [cytoplasm] => ADP [cytoplasm] + H+ [cytoplasm] + Hexadecanediocacid [extracellular] + Orthophosphate [cytoplasm]. Transport of Hexadecanediocacid by FATP, no gene assigned. energy involved in long chain fatty acid efflux. We surmised that E. coli already possesses the ability to secrete FFA via native drug efflux pumps or other transport machinery and sought to identify the genes responsible in this study such that they could be overexpressed to allow improved production of FFA.
- Hexadecanediocacid [cytoplasm] <=> Hexadecanediocacid [extracellular]. Transport of Hexadecanediocacid by Diffusion, no gene assigned. free fatty acids transported by simple diffusion, fatty acid transport proteins may be involved. Depends on the physiological concentration of these fatty acids.
- ATP [cytoplasm] + H2O [cytoplasm] + (Z,Z,Z)-7,10,13-Hexadecatrienoic Acid [cytoplasm] => ADP [cytoplasm] + H+ [cytoplasm] + (Z,Z,Z)-7,10,13-Hexadecatrienoic Acid [extracellular] + Orthophosphate [cytoplasm]. Transport of 7, 10, 13-Hexadecatrienoic Acid into Extracellular Space, no gene assigned. ABC transport for very long chain fatty acids
- Hexanoyl-Glycine [cytoplasm] => Hexanoyl-Glycine [extracellular]. Transport of Hexanoyl-Glycine, no gene assigned. no evidence found for such reaction, but detected in urine (HMDB00701)
- Homogentisate [cytoplasm] <=> Homogentisate [extracellular]. Transport of Homogentisate, no gene assigned. no evidence for such reaction,diffusion is assumed.
- H+ [extracellular] + Histidyl-Arginyl-Cysteine [extracellular] <=> H+ [cytoplasm] + Histidyl-Arginyl-Cysteine [cytoplasm]. Transport of HisArgCys, Extracellular, encoded by SLC15A1 or SLC15A2.
- H+ [extracellular] + Histidyl-Arginyl-Serine [extracellular] <=> H+ [cytoplasm] + Histidyl-Arginyl-Serine [cytoplasm]. Transport of HisArgSer, Extracellular, encoded by SLC15A1 or SLC15A2.
- H+ [extracellular] + Histidyl-Aspartate [extracellular] <=> H+ [cytoplasm] + Histidyl-Aspartate [cytoplasm]. Transport of HisAsp, Extracellular, encoded by SLC15A1 or SLC15A2.
- H+ [extracellular] + Histidyl-Cystyl-Cysteine [extracellular] <=> H+ [cytoplasm] + Histidyl-Cystyl-Cysteine [cytoplasm]. Transport of HisCysCys, Extracellular, encoded by SLC15A1 or SLC15A2.
- H+ [extracellular] + Histidyl-Glutaminyl-Alanine [extracellular] <=> H+ [cytoplasm] + Histidyl-Glutaminyl-Alanine [cytoplasm]. Transport of HisGlnAla, Extracellular, encoded by SLC15A1 or SLC15A2.
- H+ [extracellular] + Histidyl-Glutamyl-Glutamine [extracellular] <=> H+ [cytoplasm] + Histidyl-Glutamyl-Glutamine [cytoplasm]. Transport of HisGluGln, Extracellular, encoded by SLC15A1 or SLC15A2.
- H+ [extracellular] + Histidyl-Glutamate [extracellular] <=> H+ [cytoplasm] + Histidyl-Glutamate [cytoplasm]. Transport of HisGlu, Extracellular, encoded by SLC15A1 or SLC15A2.
- H+ [extracellular] + Histidyl-Lysyl-Lysine [extracellular] <=> H+ [cytoplasm] + Histidyl-Lysyl-Lysine [cytoplasm]. Transport of HisGlyLys, Extracellular, encoded by SLC15A1 or SLC15A2.
- H+ [extracellular] + Histidyl-Histidyl-Lysine [extracellular] <=> H+ [cytoplasm] + Histidyl-Histidyl-Lysine [cytoplasm]. Transport of HisHisLys, Extracellular, encoded by SLC15A1 or SLC15A2.
- H+ [extracellular] + Histidyl-Lysyl-Alanine [extracellular] <=> H+ [cytoplasm] + Histidyl-Lysyl-Alanine [cytoplasm]. Transport of HisLysAla, Extracellular, encoded by SLC15A1 or SLC15A2.
- H+ [extracellular] + Histidyl-Lysyl-Glutamate [extracellular] <=> H+ [cytoplasm] + Histidyl-Lysyl-Glutamate [cytoplasm]. Transport of HisLysGlu, Extracellular, encoded by SLC15A1 or SLC15A2.
- H+ [extracellular] + Histidyl-Lysyl-Isoleucine [extracellular] <=> H+ [cytoplasm] + Histidyl-Lysyl-Isoleucine [cytoplasm]. Transport of HisLysIle, Extracellular, encoded by SLC15A1 or SLC15A2.
- H+ [extracellular] + Histidyl-Lysyl-Threonine [extracellular] <=> H+ [cytoplasm] + Histidyl-Lysyl-Threonine [cytoplasm]. Transport of HisLysThr, Extracellular, encoded by SLC15A1 or SLC15A2.
- H+ [extracellular] + Histidyl-Lysyl-Valine [extracellular] <=> H+ [cytoplasm] + Histidyl-Lysyl-Valine [cytoplasm]. Transport of HisLysVal, Extracellular, encoded by SLC15A1 or SLC15A2.
- H+ [extracellular] + Histidyl-Methionyl-Glutamine [extracellular] <=> H+ [cytoplasm] + Histidyl-Methionyl-Glutamine [cytoplasm]. Transport of HisMetGln, Extracellular, encoded by SLC15A1 or SLC15A2.
- H+ [extracellular] + Histidyl-Methionine [extracellular] <=> H+ [cytoplasm] + Histidyl-Methionine [cytoplasm]. Transport of HisMet, Extracellular, encoded by SLC15A1 or SLC15A2.
- H+ [extracellular] + Histidyl-Phenylalanyl-Arginine [extracellular] <=> H+ [cytoplasm] + Histidyl-Phenylalanyl-Arginine [cytoplasm]. Transport of HisPheArg, Extracellular, encoded by SLC15A1 or SLC15A2.
- H+ [extracellular] + Histidyl-Prolyl-Lysine [extracellular] <=> H+ [cytoplasm] + Histidyl-Prolyl-Lysine [cytoplasm]. Transport of HisProLys, Extracellular, encoded by SLC15A1 or SLC15A2.
- H+ [extracellular] + Histidyl-Tryptophanyl-Histidine [extracellular] <=> H+ [cytoplasm] + Histidyl-Tryptophanyl-Histidine [cytoplasm]. Transport of HisTrpHis, Extracellular, encoded by SLC15A1 or SLC15A2.
- Homocitrulline [cytoplasm] <=> Homocitrulline [extracellular]. Transport of Homocitrulline, no gene assigned. no evidence for such reaction,diffusion is assumed.
- 1,2-Diacylglycerol-VLDL-Pool + H2O => 1-Acylglycerol-VLDL-Pool + Fatty-Acid-VLDL-Pool in the extracellular. Lipoprotein Lipase (EC 3.1.1.34), encoded by LPL.
- Nefa-Blood-Pool-In => 0.0001 11-Cis-Eicosenoate + 0.0048 10Z-Heptadecenoic Acid + 0.0016 11Z,14Z-Eicosadienoic Acid + 0.0016 11Z,14Z,17Z-Eicosatrienoic Acid + 0.0001 13Z-Eicosenoic Acid + 0.0001 13Z-Octadecenoic Acid + 0.0001 13Z,16Z-Docosadienoic Acid + 0.0001 7Z-Octadecenoic Acid + 0.0001 7Z-Tetradecenoic Acid + 0.0001 10Z,13Z,16Z,19Z-Docosatetraenoic Acid + 0.0001 10Z,13Z,16Z-Docosatriynoic Acid + 0.0001 12Z,15Z,18Z,21Z-Tetracosatetraenoic Acid + 0.0001 13Z,16Z,19Z-Docosatrienoic Acid + 0.0001 7Z-Hexadecenoic Acid + 0.0001 8Z,11Z-Eicosadienoic Acid + 0.0001 9Z-Eicosenoic Acid + 0.0001 9Z-Heptadecenoic Acid + 0.0001 11Z-Docosenoic Acid + 0.0001 Heneicosanoic Acid + 0.0005 5Z,8Z,11Z-Eicosatrienoic Acid + 0.0001 Nonadecanoic Acid + 0.0001 5Z-Tetradecenoic Acid + 0.0002 Tricosanoic Acid + 0.0001 Tridecanoic Acid + 0.0001 17Z-Hexacosenoic Acid + 0.0017 Adrenic Acid + 0.0011 Arachidic Acid + 0.0137 Arachidonate + 0.0019 Docosapentaenoic Acid + 0.0046 Cervonic Acid, C22:6 N-3 + 0.0001 (4Z,7Z,10Z,13Z,16Z)-Docosa-4,7,10,13,16-Pentaenoic Acid + 0.0034 Dodecanoic Acid + 0.0025 Dihomo-Gamma-Linolenate + 0.0002 13-Docosenoate + 0.0007 Docosanoic Acid + 0.0001 Omega-3-Arachidonic Acid + 0.0001 (9E)-Octadecenoic Acid + 0.2949 Hexadecanoate (N-C16:0) + 0.0686 Hexadecenoate (N-C16:1) + 0.0005 Cerotic Acid + 0.0056 Margaric Acid + 0.0012 Lignocerate + 0.0001 Linoelaidic Acid (All Trans C18:2) + 0.071 Linoleate + 0.0005 Alpha-Linolenate + 0.0048 Gamma-Linolenate + 0.0003 Nervonic Acid + 0.1031 Octadecanoate (N-C18:0) + 0.3746 Octadecenoate (N-C18:1) + 0.003 Pentadecanoic Acid + 0.0001 Stearidonic Acid C18:4, N-3 + 0.0001 6Z,9Z,12Z,15Z,18Z,21Z-Tetracosahexaenoic Acid + 0.0001 9Z,12Z,15Z,18Z,21Z-Tetracosapentaenoic Acid + 0.0001 6Z,9Z,12Z,15Z,18Z-Tetracosapentaenoic Acid + 0.0001 9Z,12Z,15Z,18Z-Tetracosatetraenoic Acid + 0.002 Timnodonic Acid C20:5, N-3 + 0.0283 Tetradecanoic Acid + 0.0001 9E-Tetradecenoic Acid (N-C14:1) + 0.0001 Vaccenic Acid in the extracellular. HMR 0015, no gene assigned.
- Adrenic Acid [extracellular] <=> Adrenic Acid [cytoplasm]. Fatty acid transport via diffusion, no gene assigned.
- Arachidic Acid [extracellular] + ATP [cytoplasm] + CoA [cytoplasm] => AMP [cytoplasm] + Arachidoyl Coenzyme A [cytoplasm] + Diphosphate [cytoplasm]. Uptake of arachidate by the enterocytes, no gene assigned.
- Arachidic Acid [extracellular] <=> Arachidic Acid [cytoplasm]. Fatty acid transport via diffusion, no gene assigned.
- Docosapentaenoic Acid [extracellular] <=> Docosapentaenoic Acid [cytoplasm]. Fatty acid transport via diffusion, no gene assigned.
- Cervonic Acid, C22:6 N-3 [extracellular] <=> Cervonic Acid, C22:6 N-3 [cytoplasm]. Fatty acid transport via diffusion, no gene assigned.
- ATP [cytoplasm] + Cervonic Acid, C22:6 N-3 [cytoplasm] + H2O [cytoplasm] => ADP [cytoplasm] + Cervonic Acid, C22:6 N-3 [extracellular] + H+ [cytoplasm] + Orthophosphate [cytoplasm]. Transport of Docosahexaenoate, no gene assigned. ABC transport for very long chain fatty acids
- (4Z,7Z,10Z,13Z,16Z)-Docosa-4,7,10,13,16-Pentaenoic Acid [extracellular] <=> (4Z,7Z,10Z,13Z,16Z)-Docosa-4,7,10,13,16-Pentaenoic Acid [cytoplasm]. Fatty acid transport via diffusion, no gene assigned.
- Docosanoic Acid [extracellular] <=> Docosanoic Acid [cytoplasm]. Uptake of docosanoic acid by cells by diffusion, no gene assigned. free fatty acids transported by simple diffusion, fatty acid transport proteins may be involved. Depends on the physiological concentration of these fatty acids.
- Omega-3-Arachidonic Acid [extracellular] <=> Omega-3-Arachidonic Acid [cytoplasm]. Fatty acid transport via diffusion, no gene assigned.
- L-Carnitine [extracellular] + Hexadecenoate (N-C16:1) [cytoplasm] <=> L-Carnitine [cytoplasm] + Hexadecenoate (N-C16:1) [extracellular]. Transport of Hexadecenoate (N-C16:1) via Carnitine Antiport, no gene assigned. taken from adipocyte model
- Cerotic Acid [extracellular] <=> Cerotic Acid [cytoplasm]. Fatty acid transport via diffusion, no gene assigned.
- Margaric Acid [extracellular] <=> Margaric Acid [cytoplasm]. Fatty acid transport via diffusion, no gene assigned.
- Linoelaidic Acid (All Trans C18:2) [extracellular] <=> Linoelaidic Acid (All Trans C18:2) [cytoplasm]. Fatty acid transport via diffusion, no gene assigned.
- ATP [cytoplasm] + CoA [cytoplasm] + Octadecanoate (N-C18:0) [extracellular] => AMP [cytoplasm] + Diphosphate [cytoplasm] + Stearoyl Coenzyme A (N-C18:0 Coenzyme A) [cytoplasm]. Uptake of octadecanoate (n-C18:0) by the enterocytes (EC 6.2.1.3), no gene assigned.
- Pentadecanoic Acid [extracellular] <=> Pentadecanoic Acid [cytoplasm]. Fatty acid transport via diffusion, no gene assigned.
- Stearidonic Acid C18:4, N-3 [extracellular] <=> Stearidonic Acid C18:4, N-3 [cytoplasm]. Fatty acid transport via diffusion, no gene assigned.
- 6Z,9Z,12Z,15Z,18Z,21Z-Tetracosahexaenoic Acid [extracellular] <=> 6Z,9Z,12Z,15Z,18Z,21Z-Tetracosahexaenoic Acid [cytoplasm]. Fatty acid transport via diffusion, no gene assigned.
- 9Z,12Z,15Z,18Z,21Z-Tetracosapentaenoic Acid [extracellular] <=> 9Z,12Z,15Z,18Z,21Z-Tetracosapentaenoic Acid [cytoplasm]. Fatty acid transport via diffusion, no gene assigned.
- 6Z,9Z,12Z,15Z,18Z-Tetracosapentaenoic Acid [extracellular] <=> 6Z,9Z,12Z,15Z,18Z-Tetracosapentaenoic Acid [cytoplasm]. Fatty acid transport via diffusion, no gene assigned.
- 9Z,12Z,15Z,18Z-Tetracosatetraenoic Acid [extracellular] <=> 9Z,12Z,15Z,18Z-Tetracosatetraenoic Acid [cytoplasm]. Fatty acid transport via diffusion, no gene assigned.
- Timnodonic Acid C20:5, N-3 [extracellular] <=> Timnodonic Acid C20:5, N-3 [cytoplasm]. Fatty acid transport via diffusion, no gene assigned.
- ATP [cytoplasm] + CoA [cytoplasm] + Tetradecanoic Acid [extracellular] => AMP [cytoplasm] + Diphosphate [cytoplasm] + Myristoyl Coenzyme A [cytoplasm]. Uptake of uptake of Hexadecanoate by the enterocytes by the enterocytes, no gene assigned.
- 9E-Tetradecenoic Acid (N-C14:1) [cytoplasm] <=> 9E-Tetradecenoic Acid (N-C14:1) [extracellular]. Transport of Tetradecenoate (N-C14:1), Diffusion, no gene assigned. transport of long chain fatty acids by diffusion
- Vaccenic Acid [extracellular] <=> Vaccenic Acid [cytoplasm]. Fatty acid transport via diffusion, no gene assigned.
- Smcfa-Blood-Pool => 0.125 Nonanoic Acid + 0.125 Heptylic Acid + 0.125 Undecylic Acid + 0.125 Valeric Acid + 0.125 Butyrate + 0.125 Caproic Acid + 0.125 Decanoate (N-C10:0) + 0.125 Octanoate (N-C8:0) in the extracellular. HMR 0017 (EC 6.2.1.3), no gene assigned.